# Fructose and mannose metabolism - Burkholderia humptydooensis MSMB43
KEGG pathway bud00051
Organism: Burkholderia humptydooensis MSMB43 (Prokaryotes > Bacteria > Betaproteobacteria > Burkholderia)
The steps and any description are KEGG's general ones. This genome's genes are matched to them by orthology.
Class: Metabolism > Carbohydrate metabolism

GDP-Man biosynthesis, Fru-6P => GDP-Man (module M01000, complete in this genome):
1. D-Fructose 6-phosphate <=> D-Mannose 6-phosphate. D-Mannose 6-phosphate <=> D-Fructose 6-phosphate (R00772, EC 5.3.1.8). Catalysed by mannose-1-phosphate guanylyltransferase / mannose-6-phosphate isomerase: AQ610_03850, AQ610_15945, AQ610_29625.
2. D-Mannose 6-phosphate <=> D-Mannose 1-phosphate (R01818, EC 5.4.2.8). Catalysed by phosphomannomutase / phosphoglucomutase: AQ610_04565.
3. D-Mannose 1-phosphate => GDP-mannose. GTP + D-Mannose 1-phosphate <=> Diphosphate + GDP-mannose (R00885, EC 2.7.7.13). Catalysed by mannose-1-phosphate guanylyltransferase / mannose-6-phosphate isomerase: AQ610_03850, AQ610_15945, AQ610_29625.

GDP-6-deoxy-Tal biosynthesis, GDP-Man => GDP-6-deoxy-Tal (module M01019, complete in this genome):
1. GDP-mannose => GDP-4-dehydro-6-deoxy-D-mannose. GDP-mannose <=> GDP-4-dehydro-6-deoxy-D-mannose + H2O (R00888, EC 4.2.1.47). Catalysed by GDPmannose 4,6-dehydratase: AQ610_03885, AQ610_22200.
2. GDP-4-dehydro-6-deoxy-D-mannose => GDP-6-deoxy-D-talose. GDP-6-deoxy-D-talose + NAD+ <=> GDP-4-dehydro-6-deoxy-D-mannose + NADH + H+ (R03396, EC 1.1.1.135). Catalysed by GDP-6-deoxy-D-talose 4-dehydrogenase: AQ610_03890, AQ610_22195. Alternatively: GDP-6-deoxy-D-talose + NADP+ <=> GDP-4-dehydro-6-deoxy-D-mannose + NADPH + H+ (R03398, EC 1.1.1.135). Catalysed by GDP-6-deoxy-D-talose 4-dehydrogenase: AQ610_03890, AQ610_22195.

Further reactions:
  GDP-4-dehydro-6-deoxy-D-mannose => GDP-L-fucose. GDP-L-fucose + NADP+ <=> GDP-4-dehydro-6-deoxy-D-mannose + NADPH + H+ (R05692, EC 1.1.1.271). Catalysed by GDP-L-fucose synthase: AQ610_09405.
  D-Fructose => D-Fructose 6-phosphate. ATP + D-Fructose <=> ADP + D-Fructose 6-phosphate (R00760, EC 2.7.1.4). Catalysed by fructokinase: AQ610_14980, AQ610_17075.
  D-Fructose 6-phosphate => D-Fructose 1,6-bisphosphate. ATP + D-Fructose 6-phosphate <=> ADP + D-Fructose 1,6-bisphosphate (R00756, EC 2.7.1.11). Catalysed by 6-phosphofructokinase 2: AQ610_30225.
  D-Fructose 1,6-bisphosphate => D-Fructose 6-phosphate. D-Fructose 1,6-bisphosphate + H2O <=> D-Fructose 6-phosphate + Orthophosphate (R00762, EC 3.1.3.11). Catalysed by fructose-1,6-bisphosphatase I: AQ610_05185.
  D-Fructose 1,6-bisphosphate <=> D-Glyceraldehyde 3-phosphate. D-Fructose 1,6-bisphosphate <=> Glycerone phosphate + D-Glyceraldehyde 3-phosphate (R01068, EC 4.1.2.13). Catalysed by fructose-bisphosphate aldolase, class II: AQ610_15120, AQ610_18825.
  D-Glyceraldehyde 3-phosphate <=> Glycerone phosphate (R01015, EC 5.3.1.1). Catalysed by triosephosphate isomerase (TIM): AQ610_13120.
  D-Fructose 1-phosphate <=> Glycerone phosphate + D-Glyceraldehyde (R02568, EC 4.1.2.13). Catalysed by fructose-bisphosphate aldolase, class II: AQ610_15120, AQ610_18825.
  D-Fructose 1-phosphate => D-Fructose 1,6-bisphosphate. ATP + D-Fructose 1-phosphate <=> ADP + D-Fructose 1,6-bisphosphate (R13203, EC 2.7.1.56). Catalysed by 1-phosphofructokinase: AQ610_23485.
  D-Fructose => D-Fructose 1-phosphate. Protein N(pi)-phospho-L-histidine + D-Fructose <=> Protein histidine + D-Fructose 1-phosphate (R03232, EC 2.7.1.202). Catalysed by fructose PTS system EIIBC or EIIC component: AQ610_23490.
  D-Mannose => D-Mannose 6-phosphate. Protein N(pi)-phospho-L-histidine + D-Mannose <=> Protein histidine + D-Mannose 6-phosphate (R02630, EC 2.7.1.191). Catalysed by mannose PTS system EIIA component: AQ610_16495.
  Fructan => D-Fructose. Fructan(n+1) + H2O <=> D-Fructose + Fructan(n) (R00879, EC 3.2.1.80). Catalysed by fructan beta-fructosidase: AQ610_27935.
  2,4-Diketo-3-deoxy-L-fuconate => (S)-Lactate. 2,4-Diketo-3-deoxy-L-fuconate + H2O <=> (S)-Lactate + Pyruvate (R10691, EC 3.7.1.26). Catalysed by 2,4-didehydro-3-deoxy-L-rhamnonate hydrolase: AQ610_12605, AQ610_26705.
  L-Sorbose => D-Sorbitol. D-Sorbitol + FAD <=> FADH2 + L-Sorbose (R02925, EC 1.1.99.21). Catalysed by D-sorbitol/glycerol dehydrogenase (acceptor) large subunit: AQ610_14985.
  alpha-D-Glucose <=> D-Fructose (R00878, EC 5.3.1.5). Catalysed by xylose isomerase: AQ610_09265.
  L-Fuculose 1-phosphate => (S)-Lactaldehyde + Glycerone phosphate. L-Fuculose 1-phosphate <=> Glycerone phosphate + (S)-Lactaldehyde (R02262, EC 4.1.2.17). Catalysed by L-fuculose-phosphate aldolase: AQ610_14395, AQ610_18875.
  D-Allose 6-phosphate <=> D-Allulose 6-phosphate (R09030, EC 5.3.1.6). Catalysed by ribose 5-phosphate isomerase B: AQ610_18800, AQ610_20920.
  L-Fucono-1,5-lactone => L-Fuconate. L-Fucono-1,5-lactone + H2O <=> L-Fuconate (R10689, EC 3.1.1.120). Catalysed by L-fucono-1,5-lactonase: AQ610_26715.
  2-Dehydro-3-deoxy-L-fuconate => 2,4-Diketo-3-deoxy-L-fuconate. 2-Dehydro-3-deoxy-L-fuconate + NAD+ <=> 2,4-Diketo-3-deoxy-L-fuconate + NADH + H+ (R10690, EC 1.1.1.434). Catalysed by 2-dehydro-3-deoxy-L-fuconate 4-dehydrogenase: AQ610_26710.
  beta-L-Fucopyranose => L-Fucono-1,5-lactone. beta-L-Fucopyranose + NADP+ <=> L-Fucono-1,5-lactone + NADPH + H+ (R13105, EC 1.1.1.435). Catalysed by L-fucose dehydrogenase: AQ610_26700.
  Mannitol <=> D-Fructose. Mannitol + NAD+ <=> D-Fructose + NADH + H+ (R00868, EC 1.1.1.11). Catalysed by D-arabinitol 4-dehydrogenase: AQ610_14915.

Modules complete in this genome:
  GDP-L-Fuc biosynthesis, GDP-Man => GDP-L-Fuc (M01016)
  GDP-Man biosynthesis, Fru-6P => GDP-Man (M01000)
  GDP-6-deoxy-Tal biosynthesis, GDP-Man => GDP-6-deoxy-Tal (M01019)
